blankName (QuantitativeBiology/ai-hackathon-humangem): Fatty acid oxidation (part 3 of 3)
Organism: Homo sapiens
441 reactions and 70 genes.

- 3(S)-hydroxy-tetracosa-12,15,18,21-all-cis-tetraenoyl-CoA <=> H2O + 2-trans-9,12,15,18-all-cis-tetracosapentaenoyl-CoA in the endoplasmic reticulum. MAR03479, encoded by ELOVL1. PMID 10970790.
- H+ + NADPH + 2-trans-9,12,15,18-all-cis-tetracosapentaenoyl-CoA <=> (9Z,12Z,15Z,18Z)-tetracosatetraenoyl-CoA + NADP+ in the endoplasmic reticulum. MAR03442, encoded by ELOVL1. PMID 10970790.
- 3(S)-hydroxy-tetracosa-12,15,18,21-all-cis-tetraenoyl-CoA <=> H2O + trans,cis,cis,cis,cis-2,12,15,18,21-tetracosapentaenoyl-CoA in the endoplasmic reticulum. MAR03535, encoded by ELOVL1. PMID 10970790.
- H+ + NADPH + trans,cis,cis,cis,cis-2,12,15,18,21-tetracosapentaenoyl-CoA <=> 12,15,18,21-tetracosatetraenoyl-CoA + NADP+ in the endoplasmic reticulum. MAR03507, encoded by ELOVL1. PMID 10970790.
- (5Z,8Z,11Z,14Z,17Z)-eicosapentaenoyl-CoA + H+ + malonyl-CoA => CO2 + CoA + 3-oxo-docosa-7,10,13,16,19-all-cis-pentaenoyl-CoA in the endoplasmic reticulum. MAR03404 (EC 1.2.1.48), encoded by ELOVL5 or ELOVL1 or ELOVL6 or ELOVL2. PMID 10970790.
- H+ + NADPH + 3-oxo-docosa-7,10,13,16,19-all-cis-pentaenoyl-CoA <=> NADP+ + 3(S)-hydroxy-docosa-7,10,13,16,19-all-cis-pentaenoyl-CoA in the endoplasmic reticulum. MAR03405 (EC 6.2.1.24), encoded by ELOVL1. PMID 10970790.
- 3(S)-hydroxy-docosa-7,10,13,16,19-all-cis-pentaenoyl-CoA <=> H2O + 2-trans-7,10,13,16,19-all-cis-docosahexaenoyl-CoA in the endoplasmic reticulum. MAR03410 (EC 1.2.1.48), encoded by ELOVL1. PMID 10970790.
- H+ + NADPH + 2-trans-7,10,13,16,19-all-cis-docosahexaenoyl-CoA <=> (7Z,10Z,13Z,16Z,19Z)-docosapentaenoyl-CoA + NADP+ in the endoplasmic reticulum. MAR03403 (EC 1.14.11.18), encoded by ELOVL1. PMID 10970790.
- (7Z,10Z,13Z,16Z,19Z)-docosapentaenoyl-CoA + H+ + malonyl-CoA => CO2 + CoA + 3-oxo-all-cis-6,9,12,15,18-tetracosapentaenoyl-CoA in the endoplasmic reticulum. MAR03415 (EC 1.1.1.35), encoded by ELOVL5 or ELOVL1 or ELOVL6 or ELOVL2. PMID 10970790.
- H+ + NADPH + 3-oxo-all-cis-6,9,12,15,18-tetracosapentaenoyl-CoA <=> NADP+ + 3(S)-hydroxy-tetracosa-9,12,15,18,21-all-cis-pentaenoyl-CoA in the endoplasmic reticulum. MAR03417 (EC 1.3.3.6), encoded by ELOVL1. PMID 10970790.
- 3(S)-hydroxy-tetracosa-9,12,15,18,21-all-cis-pentaenoyl-CoA <=> H2O + 2-trans-9,12,15,18,21-all-cis-tetracosahexaenoyl-CoA in the endoplasmic reticulum. MAR03418 (EC 4.2.1.17), encoded by ELOVL1. PMID 10970790.
- H+ + NADPH + 2-trans-9,12,15,18,21-all-cis-tetracosahexaenoyl-CoA <=> NADP+ + Tetracosa-9,12,15,18,21-All-Cis-Pentaenoyl Coenzyme A in the endoplasmic reticulum. MAR03412, encoded by ELOVL1. PMID 10970790.
- (4Z,7Z,10Z,13Z,16Z,19Z)-docosahexaenoyl-CoA + 3 H+ + NADPH <=> (7Z,10Z,13Z,16Z)-docosatetraenoyl-CoA + NADP+ in the cytosol. MAR03437, no gene assigned. PMID 10970790.
- (7Z,10Z,13Z,16Z)-docosatetraenoyl-CoA + malonyl-CoA => CO2 + CoA + H+ + 3-oxo-all-cis-6,9,12,15,18-tetracosapentaenoyl-CoA in the cytosol. MAR03439, encoded by ELOVL5 or ELOVL4 or ELOVL6 or ELOVL2. PMID 10970790.
- (4Z,7Z,10Z,13Z,16Z,19Z)-docosahexaenoyl-CoA + 3 H+ + NADPH <=> (7Z,10Z,13Z,16Z)-docosatetraenoyl-CoA + NADP+ in the endoplasmic reticulum. MAR03438, encoded by ELOVL1. PMID 10970790.
- (7Z,10Z,13Z,16Z)-docosatetraenoyl-CoA + malonyl-CoA => CO2 + CoA + H+ + 3-oxo-all-cis-6,9,12,15,18-tetracosapentaenoyl-CoA in the endoplasmic reticulum. MAR03440 (EC 1.1.1.50), encoded by ELOVL5 or ELOVL1 or ELOVL6 or ELOVL2. PMID 10970790.
- arachidonyl-CoA + H+ + malonyl-CoA => CO2 + CoA + 3-oxo-docosa-7,10,13,16-all-cis-tetraenoyl-CoA in the endoplasmic reticulum. MAR03443 (EC 1.1.1.145), encoded by ELOVL5 or ELOVL1 or ELOVL6 or ELOVL2. PMID 10970790.
- H+ + NADPH + 3-oxo-docosa-7,10,13,16-all-cis-tetraenoyl-CoA <=> NADP+ + 3(S)-hydroxy-docosa-7,10,13,16-all-cis-tetraenoyl-CoA in the endoplasmic reticulum. MAR03451, encoded by ELOVL1. PMID 10970790.
- 3(S)-hydroxy-docosa-7,10,13,16-all-cis-tetraenoyl-CoA <=> H2O + (2E,7Z,10Z,13Z,16Z)-docosapentaenoyl-CoA in the endoplasmic reticulum. MAR03465, encoded by ELOVL1. PMID 10970790.
- H+ + linoleoyl-CoA + malonyl-CoA => CO2 + CoA + 3-oxoeicosa-cis,cis-11,14-dienoyl-CoA in the endoplasmic reticulum. MAR03485, encoded by ELOVL5 or ELOVL1 or ELOVL6 or ELOVL2. PMID 10970790.
- H+ + NADPH + 3-oxoeicosa-cis,cis-11,14-dienoyl-CoA <=> NADP+ + (3S)-hydroxy-eicosa-cis,cis-11,14-dienoyl-CoA in the endoplasmic reticulum. MAR03487, encoded by ELOVL1. PMID 10970790.
- (3S)-hydroxy-eicosa-cis,cis-11,14-dienoyl-CoA <=> H2O + trans,cis,cis-2,11,14-eicosatrienoyl-CoA in the endoplasmic reticulum. MAR03490, encoded by ELOVL1. PMID 10970790.
- H+ + NADPH + trans,cis,cis-2,11,14-eicosatrienoyl-CoA <=> (11Z,14Z)-eicosadienoyl-CoA + NADP+ in the endoplasmic reticulum. MAR03492, encoded by ELOVL1. PMID 10970790.
- 3alpha,7alpha,12alpha-trihydroxy-5beta-cholest-24-enoyl-CoA + H2O <=> 24(R),25(R)-Varanoyl Coenzyme A in the peroxisome. Enoyl Coenzyme A Hydratase (EC 4.2.1.17), encoded by EHHADH. PMID 10709654.
- NAD+ + 24(R),25(R)-Varanoyl Coenzyme A <=> 3alpha,7alpha,12alpha-trihydroxy-5beta-24-oxocholestanoyl-CoA + H+ + NADH in the peroxisome. 3-Hydroxyacyl Coenzyme A Dehydrogenase (EC 1.1.1.35), encoded by EHHADH or HSD17B4. PMID 10709654.
- NAD+ + 24(R),25(R)-Varanoyl Coenzyme A <=> H+ + NADH + 24-Oxo-25(R)-Trihydroxycoprostanoyl Coenzyme A in the cytosol. 3-Hydroxyacyl Coenzyme A Dehydrogenase (EC 1.1.1.35), no gene assigned. PMID 10709654.
- FAD + Cis-6-Dodecenoyl Coenzyme A => FADH2 + trans,cis-lauro-2,6-dienoyl-CoA in the peroxisome. Acyl Coenzyme A Oxidase (EC 1.3.3.6), encoded by ACOX3 or ACOX1 or ACOX2. PMID 11356164, 7775433.
- 4-cis-decenoyl-CoA + O2 => 2-trans-4-cis-decadienoyl-CoA + H2O2 in the mitochondria. Acyl Coenzyme A Oxidase (EC 1.3.3.6), encoded by ACOX1. PMID 11356164, 7775433.
- 2-trans-4-cis-decadienoyl-CoA + H+ + NADPH => NADP+ + trans-3-decenoyl-CoA in the mitochondria. Reduction (C10:2->C10:1), Mitochondrial, encoded by DECR1. PMID 7818482.
- tiglyl-CoA [mitochondria] <=> tiglyl-CoA [cytosol]. Transport of 2-Methylcrotonoyl Coenzyme A into Cytosol, encoded by DBI. PMID 20511713, 11859412, 16908521, 8001684.
- (R)-3-hydroxybutanoyl-CoA [mitochondria] <=> (R)-3-hydroxybutanoyl-CoA [cytosol]. Transport of (R)-3-Hydroxybutanoyl Coenzyme A into Cytosol, encoded by DBI. PMID 20511713, 11859412, 16908521, 8001684.
- decanoic acid [cytosol] <=> decanoic acid [endoplasmic reticulum]. Transport of Decanoate (N-C10:0) into the E.R. by Diffusion, no gene assigned. PMID 20086080, 16829065, 19801636, 10446294.
- H+ + NADPH + O2 + decanoic acid => H2O + NADP+ + W-Hydroxydecanoicacid in the endoplasmic reticulum. Fatty Acid Omega Oxidation (Mc10->W-Ohmc10), Endoplasmatic Reticulum, encoded by CYP4F2 and CYP4F3. PMID 8596483.
- W-Hydroxydecanoicacid [endoplasmic reticulum] <=> W-Hydroxydecanoicacid [cytosol]. Transport of W-Hydroxydecanoic Acid by Diffusion, no gene assigned. PMID 10331655, 11478366.
- H2O + 2 NAD+ + W-Hydroxydecanoicacid => 3 H+ + 2 NADH + Sebacicacid in the cytosol. Fatty Acid Omega Oxidation (W-Ohmc10->Dc10), encoded by ALDH3A2 and ADH5.
- ATP + CoA + Sebacicacid => AMP + PPi + Sebacoyl Coenzyme A in the cytosol. Activation of Sebacic Acidd, no gene assigned. PMID 16103133.
- Sebacicacid [peroxisome] <=> Sebacicacid [cytosol]. Transport of Sebacic Acid into Cytosol (Diffusion), no gene assigned. PMID 20086080, 16829065, 19801636, 10446294.
- ATP [cytosol] + cis-erucic acid [extracellular] + CoA [cytosol] => AMP [cytosol] + PPi [cytosol] + 13-Docosenoyl Coenzyme A [cytosol]. Absorption Or Uptake of 13-Docosenoic Acid into Cells, encoded by SLC27A5 or SLC27A6 or SLC27A1 or SLC27A2 or SLC27A3 or SLC27A4. PMID 16868315, 17901542, 16357361, 17495600.
- behenic acid [cytosol] <=> behenic acid [endoplasmic reticulum]. Transport of Docosanoic Acid by Diffusion, no gene assigned. PMID 10331655, 11478365.
- behenic acid + 2 H+ + 3 NADPH + 3 O2 => 4 H2O + 3 NADP+ + Docosanedioicacid in the endoplasmic reticulum. Fatty Acid Omega Oxidation by Hydroxylases (C22->C22Dc), Endoplasmatic Reticulum, encoded by CYP4F2 and CYP4F3. PMID 15716582, 19783438.
- Docosanedioicacid [endoplasmic reticulum] <=> Docosanedioicacid [cytosol]. Transport of Docosanedioic Acid by Diffusion, no gene assigned. PMID 10331655, 11478366.
- Docosanedioicacid [cytosol] <=> Docosanedioicacid [extracellular]. Excretion of Docosanedioic Acid, no gene assigned. PMID 15716582.
- behenic acid + NADPH + O2 => H2O + NADP+ + W-Hydroxydocosanoicacid in the endoplasmic reticulum. Fatty Acid Omega Oxidation (C22->W-Ohc22), Endoplasmatic Reticulum, encoded by CYP4F2 and CYP4F3. PMID 15716582, 19783438.
- W-Hydroxydocosanoicacid [endoplasmic reticulum] <=> W-Hydroxydocosanoicacid [cytosol]. Transport of W-Hydroxydocosanoic Acid by Diffusion, no gene assigned. PMID 10331655, 11478366.
- H2O + 2 NAD+ + W-Hydroxydocosanoicacid => 2 H+ + 2 NADH + Docosanedioicacid in the cytosol. Fatty Acid Omega Oxidation (W-Ohc22->C22Dc), encoded by ALDH3A2 and ADH5. PMID 15716582.
- (2E)-decenoyl-CoA + CoA + H2O + NAD+ => acetyl-CoA + H+ + NADH + octanoyl-CoA in the peroxisome. Fatty Acid Beta Oxidation (C10:1->C8:0), Peroxisomal, encoded by ACAA1 and EHHADH and HSD17B4. PMID 20558530.
- (2E)-dodecenoyl-CoA + CoA + H2O + NAD+ => acetyl-CoA + decanoyl-CoA + H+ + NADH in the peroxisome. Fatty Acid Beta Xoidation (C12:1->C10), Peroxisomal, encoded by ACAA1 and EHHADH and HSD17B4. PMID 10709653, 11296696, 11330072, 16766224.
- H+ + NADPH + O2 + palmitate => H2O + NADP+ + 16-hydroxyhexadecanoic acid in the endoplasmic reticulum. Fatty Acid Omega Oxidation (C16->W-Ohc16), Endoplasmatic Reticulum, encoded by CYP4F2 and CYP4F3. PMID 4703570, 9827430, 15060085.
- 16-hydroxyhexadecanoic acid [endoplasmic reticulum] <=> 16-hydroxyhexadecanoic acid [cytosol]. Transport of W-Hydroxypalmitic Acid by Diffusion, no gene assigned. PMID 10331655, 11478366.
- 16-hydroxyhexadecanoic acid + H2O + 2 NAD+ => 3 H+ + 2 NADH + Hexadecanediocacid in the cytosol. Fatty Acid Omega Oxidation (W-Ohc16->C16Dc), encoded by ALDH3A2 and ADH5. PMID 15060085, 4062873.
- Hexadecanediocacid [cytosol] <=> Hexadecanediocacid [endoplasmic reticulum]. Transport of Hexadecanedioc Acid by Diffusion, no gene assigned. PMID 10331655, 11478366.
- ATP + CoA + Hexadecanediocacid => AMP + PPi + Hexadecanedioyl Coenzyme A in the endoplasmic reticulum. Fatty Acid Activation (C16Dc), Endoplasmatic Reticulum, encoded by ACSL5. PMID 15060085, 4062873.
- Hexadecanedioyl Coenzyme A [endoplasmic reticulum] <=> Hexadecanedioyl Coenzyme A [cytosol]. Transport of Hexadecanedioyl Coa, encoded by DBI. PMID 20511713, 11859412, 16908521, 8001684.
- Hexadecanedioyl Coenzyme A [endoplasmic reticulum] => Hexadecanedioyl Coenzyme A [peroxisome]. Transport of Hexadecanedioyl Coa, encoded by DBI. PMID 20511713, 11859412, 16908521, 8001684.
- CoA + FAD + H2O + NAD+ + Hexadecanedioyl Coenzyme A => acetyl-CoA + FADH2 + H+ + NADH + Tetradecanedioyl Coenzyme A in the peroxisome. Fatty Acid Beta Oxidation (C16Dc->C14Dc), Peroxisomal, encoded by ACAA1 and EHHADH and HSD17B4 and ACOX1. PMID 15060085, 9827430.
- CoA + FAD + H2O + NAD+ + Tetradecanedioyl Coenzyme A => acetyl-CoA + FADH2 + H+ + NADH + Dodecanedioyl Coenzyme A in the peroxisome. Fatty Acid Beta Oxidation (C14Dc->C12Dc), Peroxisomal, encoded by ACAA1 and EHHADH and HSD17B4 and ACOX1. PMID 15060085, 9827430, 12651823.
- H2O + Dodecanedioyl Coenzyme A => CoA + H+ + Dodecanedioic Acid in the peroxisome. Thioesterification of Dodecanedioyl Coenzyme A for Release into Cytosol, encoded by ACOT8. PMID 15007068, 18538142, 16141203.
- Dodecanedioic Acid [peroxisome] <=> Dodecanedioic Acid [cytosol]. Transport of Dodecanedioic Acid by Diffusion, no gene assigned. PMID 20086080, 16829065, 19801636, 10446294.
- ATP + CoA + Dodecanedioic Acid => AMP + PPi + Dodecanedioyl Coenzyme A in the cytosol. Activation of Dodecanedioic Acid, no gene assigned. PMID 16103133.
- CoA + FAD + H2O + NAD+ + Dodecanedioyl Coenzyme A => acetyl-CoA + FADH2 + H+ + NADH + Sebacoyl Coenzyme A in the peroxisome. Fatty Acid Beta Oxidation (C12Dc->C10Dc), Peroxisomal, encoded by ACAA1 and EHHADH and HSD17B4 and ACOX1. PMID 15060085, 9827430, 20543534.
- CoA + FAD + H2O + NAD+ + Sebacoyl Coenzyme A => acetyl-CoA + FADH2 + H+ + NADH + Suberyl Coenzyme A in the peroxisome. Fatty Acid Beta Oxidation (C10Dc->C8Dc), encoded by ACAA1 and EHHADH and HSD17B4 and ACOX1. PMID 15060085, 9827430.
- CoA + FAD + H2O + NAD+ + Suberyl Coenzyme A => acetyl-CoA + FADH2 + H+ + NADH + Adipoyl Coenzyme A in the peroxisome. Fatty Acid Beta Oxidation (C8Dc->C6Dc), Peroxisomal, encoded by ACAA1 and EHHADH and HSD17B4 and ACOX1. PMID 15060085, 9827430.
- L-carnitine + Adipoyl Coenzyme A <=> CoA + Adipoyl Carnitine in the peroxisome. Production of Adipoyl Carnitine, encoded by CROT. PMID 15060085, 18264800, 20560540.
- H2O + Adipoyl Coenzyme A => CoA + H+ + Adipic Acid in the peroxisome. Thioesterification of Adipoyl Coenzyme A for Release into Cytosol, encoded by ACOT8. PMID 15007068, 18538142, 16141203.
- Adipic Acid [peroxisome] <=> Adipic Acid [cytosol]. Transport into Cytosol (Diffusion), no gene assigned. PMID 20086080, 16829065, 19801636, 10446294.
- ATP + CoA + Adipic Acid => AMP + PPi + Adipoyl Coenzyme A in the cytosol. Activation of Adipic Acid for Formation of Adipoyl Carnitine, no gene assigned. PMID 16103133.
- CoA + FAD + H2O + NAD+ + Adipoyl Coenzyme A => acetyl-CoA + FADH2 + H+ + NADH + succinyl-CoA in the peroxisome. Fatty Acid Beta Oxidation (C6Dc->C4Dc), Peroxisomal, encoded by ACAA1 and EHHADH and HSD17B4 and ACOX1. PMID 15060085, 9827430.
- L-carnitine + succinyl-CoA <=> CoA + Succinyl Carnitine in the peroxisome. Production of Succinyl Carnitine, encoded by CROT. PMID 15060085, 18264800, 20560540.
- H2O + succinyl-CoA => CoA + H+ + succinate in the peroxisome. Thioesterification of Succinyl Coenzyme A for Release into Cytosol, encoded by ACOT8 or ACOT4. PMID 15007068, 18538142, 16141203.
- FAD + H2O + Adipoyl Coenzyme A => FADH2 + 3-Hydroxy-Adipoyl Coenzyme A in the peroxisome. Formation of 3-Hydroxy-Adipoyl Coa (EC 1.3.3.6, 4.2.1.17), encoded by (EHHADH and ACOX1) or (ECH1 and ACOX1). PMID 2739576. https://www.springer.com/gp/book/9789400957800
- H2O + 3-Hydroxy-Adipoyl Coenzyme A => CoA + H+ + 3-Hydroxy-Adipate in the peroxisome. Formation of 3-Hydroxy-Adipate, no gene assigned. PMID 2739576. https://www.springer.com/gp/book/9789400957800
- H2O + Suberyl Coenzyme A => CoA + H+ + Suberic Acid in the peroxisome. Thioesterification of Suberyl Coenzyme A for Release into Cytosol, encoded by ACOT8. PMID 15007068, 18538142, 16141203.
- Suberic Acid [peroxisome] <=> Suberic Acid [cytosol]. Transport of Suberic Acid into Cytosol (Diffusion), no gene assigned. PMID 20086080, 16829065, 19801636, 10446294.
- ATP + CoA + Suberic Acid => AMP + PPi + Suberyl Coenzyme A in the cytosol. Activation of Suberic Acid for Formation of Suberyl Carnitine, no gene assigned. PMID 16103133.
- L-carnitine + Suberyl Coenzyme A <=> CoA + Suberyl Carnitine in the peroxisome. Production of Suberyl Carnitine, encoded by CROT. PMID 15060085, 18264800, 20560540.
- FAD + H2O + Suberyl Coenzyme A => FADH2 + 3-Hydoxy-Suberyl Coenzyme A in the peroxisome. Formation of 3-Hydoxy-Suberyl Coa (EC 1.3.3.6, 4.2.1.17), encoded by (EHHADH and ACOX1) or (ECH1 and ACOX1).
- H2O + 3-Hydoxy-Suberyl Coenzyme A => CoA + H+ + 3-Hydoxy-Suberic Acid in the peroxisome. Formation of 3-Hydoxy-Suberic Acid, no gene assigned.
- L-carnitine + Sebacoyl Coenzyme A <=> CoA + Sebacoyl Carnitine in the peroxisome. Production of Sebacoyl Carnitine, encoded by CROT. PMID 15060085, 18264800, 20560540.
- H2O + Sebacoyl Coenzyme A => CoA + H+ + Sebacicacid in the peroxisome. Thioesterification of Sebacoylcoa for Release into Cytosol, encoded by ACOT8. PMID 15007068, 18538142, 16141203.
- FAD + H2O + Sebacoyl Coenzyme A => FADH2 + 3-Hydroxy-Sebacoyl Coenzyme A in the peroxisome. Formation of 3-Hydroxy-Sebacoyl Coa (EC 1.3.3.6, 4.2.1.17), encoded by (EHHADH and ACOX1) or (ECH1 and ACOX1). PMID 8295400, 14708889, 1444166.
- H2O + 3-Hydroxy-Sebacoyl Coenzyme A => CoA + H+ + 3-Hydroxy-Sebacic Acid in the peroxisome. Formation of 3-Hydroxy-Sebacic Acid, no gene assigned. PMID 8295400, 14708889, 1444166.
- L-carnitine + Dodecanedioyl Coenzyme A <=> CoA + Dodecanedioyl Carnitine in the peroxisome. Production of Dodecanedioyl Carnitine, encoded by CROT. PMID 15060085, 18264800, 20560540.
- CoA + FAD + H2O + heptadecanoyl-CoA + NAD+ => acetyl-CoA + FADH2 + H+ + NADH + pentadecanoyl-CoA in the mitochondria. Fatty Acid Beta Oxidation (C17->C15), Mitochondrial, encoded by ACADVL and HADHA and HADHB. PMID 18391478.
- 6 CoA + 6 FAD + 6 H2O + 6 NAD+ + pentadecanoyl-CoA => 6 acetyl-CoA + 6 FADH2 + 6 H+ + 6 NADH + propanoyl-CoA in the mitochondria. Beta Oxidation of Long Chain Fatty Acid (Odd Chain) (EC 1.3.99.3), encoded by ACADM or ACADS. PMID 2565344.
- CoA + FAD + H2O + NAD+ + pentadecanoyl-CoA => acetyl-CoA + FADH2 + H+ + NADH + tridecanoyl-CoA in the mitochondria. Fatty Acid Beta Oxidation (C15->C13), Mitochondrial, encoded by ACADVL and HADHA and HADHB. PMID 18391478.
- CoA + FAD + H2O + NAD+ + tridecanoyl-CoA => acetyl-CoA + FADH2 + H+ + NADH + undecanoyl-CoA in the mitochondria. Fatty Acid Beta Oxidation (C13->C11), Mitochondrial, encoded by ACADVL and HADHA and HADHB. PMID 18391478.
- CoA + FAD + H2O + NAD+ + undecanoyl-CoA => acetyl-CoA + FADH2 + H+ + NADH + nonanoyl-CoA in the mitochondria. Fatty Acid Beta Oxidation (C11->C9), Mitochondrial, encoded by ACADM and ECHS1 and HADH and ACAA2. PMID 18391478.
- CoA + FAD + H2O + NAD+ + nonanoyl-CoA => acetyl-CoA + FADH2 + H+ + heptanoyl-CoA + NADH in the mitochondria. Fatty Acid Beta Oxidation (C9->C7), Mitochondrial, encoded by ACADM and ECHS1 and HADH and ACAA2. PMID 18391478.
- CoA + FAD + H2O + heptanoyl-CoA + NAD+ => acetyl-CoA + FADH2 + H+ + NADH + pentanoyl-CoA in the mitochondria. Fatty Acid Beta Oxidation (C7->C5), Mitochondrial, encoded by ACADM and ECHS1 and HADH and ACAA2. PMID 18391478.
- CoA + FAD + H2O + NAD+ + pentanoyl-CoA => acetyl-CoA + FADH2 + H+ + NADH + propanoyl-CoA in the mitochondria. Fatty Acid Beta Oxidation (C5->C3), Mitochondrial, encoded by ACADS and ECHS1 and HADH and ACAA2. PMID 10200137.
- (4Z,7Z,10Z,13Z,16Z)-docosapentaenoyl-CoA + FAD => FADH2 + 2,4,7,10,13,16-Docosahexenoyl Coenzyme A in the mitochondria. Fatty Acid Beta Oxidation (C22:5->C22:6), Mitochondrial, encoded by ACADVL. PMID 17374501.
- H+ + NADPH + 2,4,7,10,13,16-Docosahexenoyl Coenzyme A => NADP+ + 3,7,10,13,16-Docosapentenoyl Coenzyme A in the mitochondria. Fatty Acid Beta Oxidation (C22:6->C22:5), Mitochondrial, encoded by DECR1. PMID 7818482.
- 3,7,10,13,16-Docosapentenoyl Coenzyme A => 2,7,10,13,16-Docosapentenoyl Coenzyme A in the mitochondria. Isomerization (C22:5), Mitochondrial, encoded by ECI1. PMID 15351645.
- CoA + H2O + NAD+ + 2,7,10,13,16-Docosapentenoyl Coenzyme A => acetyl-CoA + H+ + NADH + 5,8,11,14-Eicosatetraenoyl Coenzyme A in the mitochondria. Fatty Acid Beta Oxidation (C22:5->C20:4), Mitochondrial, encoded by HADHA and HADHB. PMID 20195903, 20490924, 17143551.
- CoA + FAD + H2O + NAD+ + 5,8,11,14-Eicosatetraenoyl Coenzyme A => acetyl-CoA + FADH2 + H+ + NADH + 3,6,9,12-Octadecatetraenoyl Coenzyme A in the mitochondria. Fatty Acid Beta Oxidation (C20:4->C18:4), Mitochondrial, encoded by ACADVL and HADHA and HADHB. PMID 20195903, 20490924, 17143551.
- 3,6,9,12-Octadecatetraenoyl Coenzyme A => 2,6,9,12-Octadecatetraenoyl Coenzyme A in the mitochondria. Isomerization of (C18:4), Mitochondrial, encoded by ECI1. PMID 15351645.
- CoA + H2O + NAD+ + 2,6,9,12-Octadecatetraenoyl Coenzyme A => (4Z,7Z,10Z)-hexadecatrienoyl-CoA + acetyl-CoA + H+ + NADH in the mitochondria. Fatty Acid Beta Oxidation (C18:4->C16:3), Mitochondrial, encoded by HADHA and HADHB. PMID 20195903, 20490924, 17143551.
- (4Z,7Z,10Z,13Z,16Z,19Z)-docosahexaenoyl-CoA + FAD => FADH2 + 2,4,7,10,13,16,19-Docosaheptenoyl Coenzyme A in the mitochondria. Fatty Acid Beta Oxidation (C22:6->C22:7), Mitochondrial, encoded by ACADVL. PMID 17374501.
- H+ + NADPH + 2,4,7,10,13,16,19-Docosaheptenoyl Coenzyme A => NADP+ + 3,7,10,13,16,19-Docosahexenoyl Coenzyme A in the mitochondria. Fatty Acid Beta Oxidation (C22:7->C22:6), Mitochondrial, encoded by DECR1. PMID 7818482.
- 3,7,10,13,16,19-Docosahexenoyl Coenzyme A => 2,7,10,13,16,19-Docosahexenoyl Coenzyme A in the mitochondria. Isomerization (C22:6), Mitochondrial, encoded by ECI1. PMID 15351645.
- CoA + H2O + NAD+ + 2,7,10,13,16,19-Docosahexenoyl Coenzyme A => acetyl-CoA + H+ + NADH + 5,8,11,14,17-Eicosapentenoyl Coenzyme A in the mitochondria. Fatty Acid Beta Oxidation (C22:6->C20:5), Mitochondrial, encoded by ACADVL and HADHA and HADHB. PMID 20195903, 20490924, 17143551.
- CoA + FAD + H2O + NAD+ + 5,8,11,14,17-Eicosapentenoyl Coenzyme A => acetyl-CoA + FADH2 + H+ + NADH + 3,6,9,12,15-Octadecapentenoyl Coenzyme A in the mitochondria. Fatty Acid Beta Oxidation (C20:5->C18:5), Mitochondrial, encoded by ACADVL and HADHA and HADHB. PMID 20195903, 20490924, 17143551.
- 3,6,9,12,15-Octadecapentenoyl Coenzyme A => 2,6,9,12,15-Octadecapentenoyl Coenzyme A in the mitochondria. Isomerization (C18:5), Mitochondrial, encoded by ECI1. PMID 15351645.
- CoA + H2O + NAD+ + 2,6,9,12,15-Octadecapentenoyl Coenzyme A => acetyl-CoA + H+ + NADH + 4,7,10,13-Hexadecatetraenoyl Coenzyme A in the mitochondria. Fatty Acid Beta Oxidation (C18:5->C16:4), Mitochondrial, encoded by ACADVL and HADHA and HADHB. PMID 20195903, 20490924, 17143551.
- H2O + 5,8,11,14,17-Eicosapentenoyl Coenzyme A => CoA + H+ + 5,8,11,14,17-Eicosapentenoic Acid in the mitochondria. Hydrolysis of 5, 8, 11, 14, 17-Eicosapentenoylcoa to 5, 8, 11, 14, 17-Eicosapentenoic Acid (EC 3.1.2.2), encoded by ACOT7 or ACOT8 or ACOT13 or ACOT2. PMID 11755680.
- (15Z)-tetracosenoyl-CoA + CoA + FAD + H2O + NAD+ => acetyl-CoA + FADH2 + H+ + NADH + 13-Docosenoyl Coenzyme A in the peroxisome. Fatty Acid Beta Oxidation (C24:1->C22:1), Peroxisomal, encoded by ACAA1 and EHHADH and HSD17B4 and ACOX1. PMID 20626744.
- CoA + FAD + H2O + NAD+ + 13-Docosenoyl Coenzyme A => acetyl-CoA + FADH2 + H+ + NADH + 11-Eicosenoyl Coenzyme A in the peroxisome. Fatty Acid Beta Oxidation (C22:1->C20:1), Peroxisomal, encoded by ACAA1 and EHHADH and HSD17B4 and ACOX1. PMID 20626744.
- CoA + FAD + H2O + NAD+ + 11-Eicosenoyl Coenzyme A => acetyl-CoA + FADH2 + H+ + NADH + 9-Octadecenoyl Coenzyme A in the peroxisome. Fatty Acid Beta Xoidation (C20:1->C18:1), Peroxisomal, encoded by ACAA1 and EHHADH and HSD17B4 and ACOX1. PMID 20626744, 3821403.
- CoA + FAD + H2O + NAD+ + 9-Octadecenoyl Coenzyme A => 7-hexadecenoyl-CoA + acetyl-CoA + FADH2 + H+ + NADH in the peroxisome. Fatty Acid Beta Xoidation (C18:1->C16:1), Peroxisomal, encoded by ACAA1 and EHHADH and HSD17B4 and ACOX1. PMID 10709653, 11296696, 11330072, 16766224, 3821403.
- 7-hexadecenoyl-CoA + CoA + FAD + H2O + NAD+ => 5-tetradecenoyl-CoA + acetyl-CoA + FADH2 + H+ + NADH in the peroxisome. Fatty Acid Beta Xoidation (C16:1->C14:1), Peroxisomal, encoded by ACAA1 and EHHADH and HSD17B4 and ACOX1. PMID 10709653, 11296696, 11330072, 16766224.
- 5-tetradecenoyl-CoA + CoA + FAD + H2O + NAD+ => (3Z)-dodecenoyl-CoA + acetyl-CoA + FADH2 + H+ + NADH in the peroxisome. Fatty Acid Beta Xoidation (C14:1->C12:1), Peroxisomal, encoded by ACAA1 and EHHADH and HSD17B4 and ACOX1. PMID 10709653, 11296696, 11330072, 16766224.
- 3-methylcrotonyl-CoA + H2O => 3-Hydroxyisovaleryl Coenzyme A in the mitochondria. Fatty Acid Beta Oxidation (C5->C5Oh), Mitochondrial, encoded by AUH. PMID 8582058.
- 3-Hydroxyisovaleryl Coenzyme A [mitochondria] <=> 3-Hydroxyisovaleryl Coenzyme A [cytosol]. Transport of 3-Hydroxyisovalerylcoa from Mitochondria into the Cytosol, encoded by DBI. PMID 20511713, 11859412, 16908521, 8001684.
- CoA + FAD + H2O + NAD+ + 4,8-Dimethylnonanoyl Coenzyme A => acetyl-CoA + FADH2 + H+ + NADH + 2,6-Dimethyl Heptanoyl Coenzyme A in the mitochondria. Fatty Acid Beta Oxidation (C9Br->C7Br), Mitochondrial, no gene assigned. PMID 9469587, 9714723, 11591435.
- (6Z,9Z)-octadecadienoyl-CoA + CoA + FAD + H2O + NAD+ => acetyl-CoA + FADH2 + H+ + NADH + Trans7,10-Hexadecadienoyl Coenzyme A in the mitochondria. Fatty Acid Beta Oxidation Trans (C18:2->C16:2), Mitochondrial, encoded by ACADVL and HADHA and HADHB. PMID 20195903, 20490924, 17143551.
- FAD + H2O + Trans7,10-Hexadecadienoyl Coenzyme A => FADH2 + 3-Hydroxy Trans7,10-Hexadecadienoyl Coenzyme A in the mitochondria. Fatty Acid Beta Oxidation (C16:2->C16:2Oh), Mitochondrial, encoded by ACADVL and HADHA. PMID 21281499.
- 3-Hydroxy Trans7,10-Hexadecadienoyl Coenzyme A [mitochondria] <=> 3-Hydroxy Trans7,10-Hexadecadienoyl Coenzyme A [cytosol]. Transport of 3-Hydroxy Trans7, 10-Hexadecadienoylcoa from Mitochondria into Cytosol, encoded by DBI. PMID 20511713, 11859412, 16908521, 8001684.
- CoA + FAD + H2O + NAD+ + Trans7,10-Hexadecadienoyl Coenzyme A => acetyl-CoA + FADH2 + H+ + NADH + Trans5,8Tetradecadienoyl Coenzyme A in the mitochondria. Fatty Acid Beta Oxidation Trans (C16:2->C14:2), Mitochondrial, encoded by ACADVL and HADHA and HADHB. PMID 20195903, 20490924, 17143551.
- FAD + H2O + Trans5,8Tetradecadienoyl Coenzyme A => FADH2 + 3-Hydroxy Trans5,8Tetradecadienoyl Coenzyme A in the mitochondria. Fatty Acid Beta Oxidation (C14:2->C14:2Oh), Mitochondrial, encoded by ACADVL and HADHA. PMID 21281499.
- 3-Hydroxy Trans5,8Tetradecadienoyl Coenzyme A [mitochondria] <=> 3-Hydroxy Trans5,8Tetradecadienoyl Coenzyme A [cytosol]. Transport of 3-Hydroxytetradeca Dienoyl Coenzyme A from Mitochondria into Cytosol, encoded by DBI. PMID 20511713, 11859412, 16908521, 8001684.
- CoA + FAD + H2O + NAD+ + Trans5,8Tetradecadienoyl Coenzyme A => acetyl-CoA + FADH2 + H+ + NADH + Trans3,6Dodecadienoyl Coenzyme A in the mitochondria. Fatty Acid Beta Oxidation Trans (C14:2->C12:2), Mitochondrial, encoded by ACADVL and HADHA and HADHB. PMID 20195903, 20490924, 17143551.
- Trans3,6Dodecadienoyl Coenzyme A => Trans2,6Dodecadienoyl Coenzyme A in the mitochondria. Isomerization Trans (C12:2), Mitochondrial, encoded by ECI1. PMID 15351645.
- CoA + H2O + NAD+ + Trans2,6Dodecadienoyl Coenzyme A => acetyl-CoA + H+ + NADH + Trans4Decenoyl Coenzyme A in the mitochondria. Fatty Acid Beta Oxidation Trans (C12:2->C10:1), Mitochondrial, encoded by ECHS1 and HADH and ACAA2. PMID 20195903, 20490924, 17143551.
- FAD + Trans4Decenoyl Coenzyme A => FADH2 + Cis2Trans4Decadienoyl Coenzyme A in the mitochondria. Fatty Acid Beta Oxidation Trans (C10:1->C10:2), Mitochondrial, encoded by ACADM. PMID 15337167.
- H+ + NADPH + Cis2Trans4Decadienoyl Coenzyme A => NADP+ + trans-3-decenoyl-CoA in the mitochondria. Fatty Acid Beta Oxidation Trans (C10:2->C10:1), Mitochondrial, encoded by DECR1. PMID 7818482.
- H2O + Trans7,10-Hexadecadienoyl Coenzyme A => CoA + H+ + 7Z,10Z-Hexadecadienoic Acid in the mitochondria. Hydrolysis of Trans7, 10-Hexadecadienoylcoa to 7Z, 10Z-Hexadecadienoic Acid (EC 3.1.2.2), encoded by ACOT7 or ACOT8 or ACOT13 or ACOT2. PMID 11755680.
- glutaryl-CoA [mitochondria] <=> glutaryl-CoA [cytosol]. Transport of Glutaryl Coenzyme A from Mitochondria into Cytosol, encoded by DBI. PMID 20511713, 11859412, 16908521, 8001684.
- (S)-hydroxydecanoyl-CoA [mitochondria] <=> (S)-hydroxydecanoyl-CoA [cytosol]. Transport of (S)-3-Hydroxydecanoyl Coenzyme A from Mitochondria into the Cytosol, encoded by DBI. PMID 20511713, 11859412, 16908521, 8001684.
- isovaleryl-CoA [mitochondria] => isovaleryl-CoA [cytosol]. Transport of Isovaleryl Coenzyme A from Mitochondria into Cytosol, encoded by DBI. PMID 20511713, 11859412, 16908521, 8001684.
- ATP [cytosol] + cis-vaccenic acid [extracellular] + CoA [cytosol] => AMP [cytosol] + PPi [cytosol] + 11-Octadecenoyl Coenzyme A [cytosol]. Uptake of Vaccenic Acid, encoded by SLC27A5 or SLC27A6 or SLC27A1 or SLC27A2 or SLC27A3 or SLC27A4. PMID 16868315, 17901542, 16357361, 17495600.
- ATP + CoA + succinate => AMP + PPi + succinyl-CoA in the cytosol. Activation of Succinate, no gene assigned. PMID 16103133.
- (11Z,14Z)-eicosadienoyl-CoA + H2O => CoA + H+ + Cis,Cis-11,14-Eicosadienoic Acid in the cytosol. Acylcoa Hydrolase, Cis, Cis-11, 14-Eicosadienoyl Coenzyme A (EC 3.1.2.2), no gene assigned.
- H2O + Tetradecadienoyl Coenzyme A => CoA + H+ + Cia-5,8, Tetradecadienoic Acid in the cytosol. Hydrolysis of Tetradecadienoyl Coenzyme A to Cis-5, 8-Tetradecadienoic Acid (EC 3.1.2.2), no gene assigned.
- H2O + Tetradecenoyl Coenzyme A (N-C14:1) => (9E)-tetradecenoic acid + CoA + H+ in the cytosol. Hydrolysis of Fatty Acyl Coenzyme A (14:1), encoded by ACOT1.
- H2O + hexanoyl-CoA => CoA + H+ + hexanoic acid in the cytosol. Hexanoyl-CoA hydrolase (EC 3.1.2.2), encoded by ACOT12. PMID 8371066. https://www.springer.com/gp/book/9789400957800
- H+ + hexanoic acid + NADPH + O2 => H2O + NADP+ + 5-Hydroxyhexanoic Acid in the cytosol. Formation of 5-Hydroxy-Hexanoate, no gene assigned. PMID 8371066. https://www.springer.com/gp/book/9789400957800
- H+ + NADPH + O2 + octanoic acid => H2O + NADP+ + 7-Hydroxy-Octanoate in the cytosol. Formation of 7-Hydroxy-Octanoate, no gene assigned. PMID 8799296, 2094705.
- butyryl-CoA + CO2 => H+ + Ethylmalonyl Coenzyme A in the cytosol. Formation of Ethylmalonyl Coa, no gene assigned. PMID 500826, 8283379, 22133302, 8725270.
- H2O + Ethylmalonyl Coenzyme A => CoA + H+ + Ethylmalonic Acid in the cytosol. Formation of Ethylmalonic Acid, no gene assigned. PMID 500826, 8283379, 22133302, 8725270.
- Ethylmalonyl Coenzyme A => Methyl-Succinyl Coenzyme A in the cytosol. Formation of Methyl-Succinyl Coa (EC 1.1.1.27), no gene assigned. PMID 8799296, 2094705.
- H2O + Methyl-Succinyl Coenzyme A => CoA + H+ + Methyl-Succinate in the cytosol. Formation of Methyl-Succinate, no gene assigned. PMID 8799296, 2094705.
- FAD + heptadecanoyl-CoA => FADH2 + Trans-Delta-2-Heptadecanoyl Coenzyme A in the mitochondria. Dehydrogenation of Heptadecanoyl Coa (EC 1.3.8.8), encoded by ACADL. Harpers illustrated Biochemistry (2009) 28th edition ISBN:9781282335806
- H2O + Trans-Delta-2-Heptadecanoyl Coenzyme A => CoA + H+ + Trans-Delta-2-Heptadecanoic Acid in the mitochondria. Hydrolysis of Heptadecenoyl Coa (EC 3.1.2.2), encoded by ACOT7 or ACOT8 or ACOT13 or ACOT2. PMID 11755680.
- H2O + trans,cis,cis-2,11,14-eicosatrienoyl-CoA => CoA + H+ + Trans,Cis,Cis-2,11,14-Eicosatrienoic Acid in the cytosol. Hydrolysis of Trans, Cis, Cis-2, 11, 14-Eicosatrienoyl Coenzyme A to Trans, Cis, Cis-2, 11, 14-Eicosatrienoic Acid (EC 3.1.2.2), encoded by ACOT7 or ACOT13 or ACOT11 or ACOT1. PMID 11755680.